Reactions with no subsystem in Lacticaseibacillus rhamnosus (part 2 of 2)
Subsystem of Lactobacillus rhamnosus strain Lrh43 (Tjmoutinho/Lactobacillus), a genome-scale metabolic model of Lacticaseibacillus rhamnosus. It holds 295 reactions and 258 genes.

reaction | equation | compartment | EC | gene rule | PMID
rxn06759 | CMP-N-acetylneuraminate + GM1 ⇌ CMP + H+ + GD1b | cytosol | 2.4.99.8 | 47715_._175_._peg_._859 | -
ATP:nucleoside-phosphate phosphotransferase | ATP + Nucleoside phosphate ⇌ ADP + NDP | cytosol | 2.7.4.4 | 47715_._175_._peg_._1781 or 47715_._175_._peg_._2262 | -
myristoyl-lipoteichoic acid synthesis (n=24), unlinked, D-alanine substituted | 24 ATP + 24 D-Alanine + Myristoyllipoteichoic acid (n=24), linked, unsubstituted → 24 PPi + 24 AMP + 50 H+ + Myristoyllipoteichoic acid (n=24), linked, D-alanine substituted | cytosol | - | 47715_._175_._peg_._836 | -
diacylglycerol kinase (n-C14:1) | ATP + 1,2-Diacyl-sn-glycerol ditetradec-7-enoyl ⇌ ADP + 1,2-ditetradec-7-enoyl-sn-glycerol 3-phosphate | cytosol | 2.7.1.107 | 47715_._175_._peg_._680 | -
CDP-diacylglycerol synthetase (n-C14:1) | CTP + 1,2-ditetradec-7-enoyl-sn-glycerol 3-phosphate ⇌ PPi + H+ + CDP-1,2-ditetradec-7-enoylglycerol | cytosol | 2.7.7.41 | 47715_._175_._peg_._1122 or 47715_._175_._peg_._744 | -
O3-acetyl-L-serine:thiosulfate 2-amino-2-carboxyethyltransferase (reducing, L-cysteine-forming) | H2S2O3 + O-Acetyl-L-serine + trdrd → Acetate + H+ + Sulfite + L-Cysteine + trdox | cytosol | 2.5.1.47, 2.5.1.49 | 47715_._175_._peg_._1018 | -
citrate oxaloacetate-lyase (forming acetate from the pro-S carboxymethyl group of citrate) | Citrate ⇌ Acetate + Oxaloacetate | cytosol | 4.1.3.6 | 47715_._175_._peg_._1253 or 47715_._175_._peg_._1252 or 47715_._175_._peg_._1254 | -
NADH dehydrogenase (menaquinone-8 & 0 protons) | NADH + H+ + Menaquinone 8 → NAD + Menaquinol 8 | cytosol | 1.6.5.3 | 47715_._175_._peg_._3081 | -
quinone reductase | NADH + H+ + 2-Demethylmenaquinone 8 → NAD + 2-Demethylmenaquinol 8 | cytosol | 1.6.5.2, 1.6.5.3 | 47715_._175_._peg_._3081 | -
rxn02687 | NAD + (R)-Mandelate ⇌ NADH + H+ + Benzoylformate | cytosol | 1.1.1.379, 1.2.1.- | 47715_._175_._peg_._1844 | -
4-methyl-pentanoyl-ACP:malonyl-[acyl-carrier-protein] C-acyltransferase (decarboxylating) | Malonyl-acyl-carrierprotein- + 4-methyl-pentanoyl-ACP → CO2 + ACP + 6-methyl-3-oxo-heptanoyl-ACP | cytosol | 2.3.1.0 | 47715_._175_._peg_._1552 and 47715_._175_._peg_._2252 | -
ATP:sedoheptulose 1-phosphotransferase | ATP + Volemulose ⇌ ADP + Sedoheptulose 1-phosphate | cytosol | 2.7.1.3 | 47715_._175_._peg_._1233 | -
reduced-riboflavin:NAD+ oxidoreductase | NADH + 2 H+ + Riboflavin ⇌ NAD + Reduced riboflavin | cytosol | 1.5.1.30, 1.5.1.41 | 47715_._175_._peg_._862 | -
2-Acetolactate carboxy-lyase | H+ + ALCTT → CO2 + ACTN | cytosol | 4.1.1.5 | 47715_._175_._peg_._1084 | -
NAD kinase (dTTP) | NAD + TTP ⇌ NADP + H+ + dTDP | cytosol | 2.7.1.23 | 47715_._175_._peg_._3181 | -
methionyl aminopeptidase | H2O + gly-pro-L → Glycine + L-Proline | cytosol | - | 47715_._175_._peg_._1650 or (47715_._175_._peg_._3077 or 47715_._175_._peg_._762 or 47715_._175_._peg_._868) | -
FACOAL150(anteiso) | ATP + CoA + fa4 → PPi + AMP + fa4coa | cytosol | 6.2.1.3 | 47715_._175_._peg_._2234 | -
lactate oxidation | L-Lactate + Ubiquinone-8 → Pyruvate + Ubiquinol-8 | cytosol | 1.1.2.3 | 47715_._175_._peg_._1696 or 47715_._175_._peg_._2161 or 47715_._175_._peg_._2891 or 47715_._175_._peg_._593 | -
2-Acetolactate pyruvate-lyase (carboxylating) | TPP + ALCTT ⇌ Pyruvate + 2-Hydroxyethyl-ThPP | cytosol | 2.2.1.6 | 47715_._175_._peg_._1462 or 47715_._175_._peg_._490 | -
6-methyl-heptanoyl-ACP:malonyl-[acyl-carrier-protein] C-acyltransferase (decarboxylating) | Malonyl-acyl-carrierprotein- + 6-methyl-heptanoyl-ACP → CO2 + ACP + 8-methyl-3-oxo-nonanoyl-ACP | cytosol | 2.3.1.0 | 47715_._175_._peg_._1552 and 47715_._175_._peg_._2252 | -
isopentadecanoyl-Diacylglycerol kinase | ATP + 1,2-Diisopentadecanoyl-sn-glycerol ⇌ ADP + 1,2-diisopentadecanoyl-sn-glycerol 3-phosphate | cytosol | 2.7.1.107 | 47715_._175_._peg_._680 | -
isopentadecanoyl-phosphatidate cytidylyltransferase | CTP + 1,2-diisopentadecanoyl-sn-glycerol 3-phosphate ⇌ PPi + H+ + CDP-1,2-diisopentadecanoylglycerol | cytosol | 2.7.7.41 | 47715_._175_._peg_._1122 or 47715_._175_._peg_._744 | -
Biuret amidohydrolase | H2O + H+ + Biuret ⇌ CO2 + NH3 + Urea | cytosol | 3.5.1.84 | 47715_._175_._peg_._1921 | -
D-ribose aldose-ketose-isomerase | D-Ribose ⇌ D-Ribulose | cytosol | 5.3.1.20 | 47715_._175_._peg_._2744 | -
diacylglycerol kinase (n-C18:1) | ATP + 1,2-Diacyl-sn-glycerol dioctadec-11-enoyl ⇌ ADP + 1,2-dioctadec-11-enoyl-sn-glycerol 3-phosphate | cytosol | 2.7.1.107 | 47715_._175_._peg_._680 | -
CDP-diacylglycerol synthetase (n-C18:1) | CTP + 1,2-dioctadec-11-enoyl-sn-glycerol 3-phosphate ⇌ PPi + H+ + CDP-1,2-dioctadec-11-enoylglycerol | cytosol | 2.7.7.41 | 47715_._175_._peg_._1122 or 47715_._175_._peg_._744 | -
diacylglycerol kinase (n-C16:0) | ATP + 1,2-Diacyl-sn-glycerol dihexadecanoyl ⇌ ADP + 1,2-dihexadecanoyl-sn-glycerol 3-phosphate | cytosol | 2.7.1.107 | 47715_._175_._peg_._680 | -
CDP-diacylglycerol synthetase (n-C16:0) | CTP + 1,2-dihexadecanoyl-sn-glycerol 3-phosphate ⇌ PPi + H+ + CDP-1,2-dihexadecanoylglycerol | cytosol | 2.7.7.41 | 47715_._175_._peg_._1122 or 47715_._175_._peg_._744 | -
isopentadecanoyl-lipoteichoic acid synthesis (n=24), unlinked, D-alanine substituted | 24 ATP + 24 D-Alanine + Isopentadecanoyllipoteichoic acid (n=24), linked, unsubstituted → 24 PPi + 24 AMP + 48 H+ + Isopentadecanoyllipoteichoic acid (n=24), linked, D-alanine substituted | cytosol | - | 47715_._175_._peg_._836 | -
Undecaprenyl-diphospho-N-acetylmuramoyl-(N-acetylglucosamine)- | ATP + NH3 + Undecaprenyl-diphospho-N-acetylmuramoyl-(N-acetylglucosamine)-L-alanyl-D-glutamyl-L-lysyl-D-alanyl-D-alanine → ADP + Phosphate + H+ + Undecaprenyl-diphospho-N-acetylmuramoyl-(N-acetylglucosamine)-L-alanyl-D-glutaminyl-L-lysyl-D-alanyl-D-alanine | cytosol | 6.3.1.2 | 47715_._175_._peg_._2018 | -
guanylate kinase (GMP:dATP) | H+ + dATP + GMP ⇌ GDP + dADP | cytosol | - | 47715_._175_._peg_._1781 or 47715_._175_._peg_._2262 | -
rxn03282 | NAD + 5beta-Cholestane-3alpha,7alpha,26-triol ⇌ NADH + H+ + 3alpha,7alpha-Dihydroxy-5beta-cholestan-26-al | cytosol | 1.1.1.1 | 47715_._175_._peg_._2788 or 47715_._175_._peg_._948 | -
Isomaltose 6-alpha-D-glucanohydrolase | H2O + Brachiose → 2 D-Glucose | cytosol | 3.2.1.10 | 47715_._175_._peg_._308 or 47715_._175_._peg_._309 or 47715_._175_._peg_._951 | -
RNA transcription | → RNA transcription | cytosol | - | (47715_._175_._peg_._2048 or 47715_._175_._peg_._2926) and (47715_._175_._peg_._443 or 47715_._175_._peg_._491) and 47715_._175_._peg_._1129 and 47715_._175_._peg_._1483 and 47715_._175_._peg_._1510 and 47715_._175_._peg_._1511 and 47715_._175_._peg_._2876 and 47715_._175_._peg_._332 and 47715_._175_._peg_._442 | -
N-Methylhexanamide amidohydrolase | H2O + N-Methylhexanamide ⇌ Methanamine + Hexanoate | cytosol | 3.5.1.39 | 47715_._175_._peg_._3328 | -
ATP:[protein]-L-tyrosine O-phosphotransferase (receptor-type) | ATP + Protein tyrosine ⇌ ADP + Protein tyrosine phosphate | cytosol | 2.7.10.1, 2.7.10.2, 2.7.12.1 | 47715_._175_._peg_._824 | -
isotetradecanoyl-lipoteichoic acid synthesis (n=24), unlinked, D-alanine substituted | 24 ATP + 24 D-Alanine + Isotetradecanoyllipoteichoic acid (n=24), linked, unsubstituted → 24 PPi + 24 AMP + 48 H+ + Isotetradecanoyllipoteichoic acid (n=24), linked, D-alanine substituted | cytosol | - | 47715_._175_._peg_._836 | -
aminopeptidase | H2O + Ala-Leu → L-Alanine + L-Leucine | cytosol | 3.4.13.18 | 47715_._175_._peg_._1650 or (47715_._175_._peg_._3077 or 47715_._175_._peg_._762 or 47715_._175_._peg_._868) | -
Secondary_alcohol:NAD+ oxidoreductase | NAD + Secondary alcohol ⇌ NADH + H+ + Ketone | cytosol | 1.1.1.1 | 47715_._175_._peg_._2788 or 47715_._175_._peg_._948 | -
myristoyl-lipoteichoic acid synthesis (n=24), linked, glucose substituted | 24 UDP-glucose + Myristoyllipoteichoic acid (n=24), linked, unsubstituted ⇌ 24 UDP + Myristoyllipoteichoic acid (n=24), linked, glucose substituted | cytosol | 2.4.1.52 | 47715_._175_._peg_._1178 or 47715_._175_._peg_._1179 or 47715_._175_._peg_._1665 or 47715_._175_._peg_._1666 or 47715_._175_._peg_._3073 or 47715_._175_._peg_._3074 | -
FACOAL170(anteiso) | ATP + CoA + fa12 → PPi + AMP + fa12coa | cytosol | 6.2.1.3 | 47715_._175_._peg_._2234 | -
Protein biosynthesis | → Protein biosynthesis | cytosol | - | (47715_._175_._peg_._1208 or 47715_._175_._peg_._2070) and (47715_._175_._peg_._1315 or 47715_._175_._peg_._2593) and (47715_._175_._peg_._1540 or 47715_._175_._peg_._622) and (47715_._175_._peg_._1827 or 47715_._175_._peg_._3017) and (47715_._175_._peg_._1834 or 47715_._175_._peg_._217) and (47715_._175_._peg_._1989 or 47715_._175_._peg_._1990) and (47715_._175_._peg_._2050 or 47715_._175_._peg_._3186) and (47715_._175_._peg_._241 or 47715_._175_._peg_._756 or 47715_._175_._peg_._876 or 47715_._175_._peg_._877) and (47715_._175_._peg_._2557 or 47715_._175_._peg_._757) and (47715_._175_._peg_._3114 or 47715_._175_._peg_._406) and (47715_._175_._peg_._623 or 47715_._175_._peg_._624) and 47715_._175_._peg_._1091 and 47715_._175_._peg_._1172 and 47715_._175_._peg_._1192 and 47715_._175_._peg_._1274 and 47715_._175_._peg_._1531 and 47715_._175_._peg_._165 and 47715_._175_._peg_._1743 and 47715_._175_._peg_._1784 and 47715_._175_._peg_._1894 and 47715_._175_._peg_._1897 and 47715_._175_._peg_._1904 and 47715_._175_._peg_._2086 and 47715_._175_._peg_._2091 and 47715_._175_._peg_._2150 and 47715_._175_._peg_._2155 and 47715_._175_._peg_._2221 and 47715_._175_._peg_._2222 and 47715_._175_._peg_._2301 and 47715_._175_._peg_._2302 and 47715_._175_._peg_._232 and 47715_._175_._peg_._2504 and 47715_._175_._peg_._2569 and 47715_._175_._peg_._2879 and 47715_._175_._peg_._2978 and 47715_._175_._peg_._2979 and 47715_._175_._peg_._2995 and 47715_._175_._peg_._3171 and 47715_._175_._peg_._3187 and 47715_._175_._peg_._321 and 47715_._175_._peg_._322 and 47715_._175_._peg_._331 and 47715_._175_._peg_._333 and 47715_._175_._peg_._334 and 47715_._175_._peg_._335 and 47715_._175_._peg_._339 and 47715_._175_._peg_._340 and 47715_._175_._peg_._341 and 47715_._175_._peg_._342 and 47715_._175_._peg_._343 and 47715_._175_._peg_._344 and 47715_._175_._peg_._345 and 47715_._175_._peg_._346 and 47715_._175_._peg_._347 and 47715_._175_._peg_._348 and 47715_._175_._peg_._349 and 47715_._175_._peg_._350 and 47715_._175_._peg_._351 and 47715_._175_._peg_._352 and 47715_._175_._peg_._353 and 47715_._175_._peg_._354 and 47715_._175_._peg_._355 and 47715_._175_._peg_._356 and 47715_._175_._peg_._357 and 47715_._175_._peg_._358 and 47715_._175_._peg_._39 and 47715_._175_._peg_._602 and 47715_._175_._peg_._603 and 47715_._175_._peg_._625 and 47715_._175_._peg_._684 and 47715_._175_._peg_._759 and 47715_._175_._peg_._761 and 47715_._175_._peg_._802 and 47715_._175_._peg_._804 and 47715_._175_._peg_._88 | -
D-Mannitol-1-phosphate:NAD+ 5-oxidoreductase | NAD + D-mannitol-1-phosphate ⇌ NADH + H+ + D-fructose-6-phosphate | cytosol | 1.1.1.17 | 47715_._175_._peg_._2355 or 47715_._175_._peg_._2355 | -
ITP:D-fructose-6-phosphate 1-phosphotransferase | ITP + D-fructose-6-phosphate ⇌ H+ + IDP + D-fructose-1,6-bisphosphate | cytosol | 2.7.1.11 | 47715_._175_._peg_._1139 | -
UTP:D-fructose-6-phosphate 1-phosphotransferase | UTP + D-fructose-6-phosphate ⇌ UDP + H+ + D-fructose-1,6-bisphosphate | cytosol | 2.7.1.11 | 47715_._175_._peg_._1139 | -
ADP:D-fructose-6-phosphate 1-phosphotransferase | ADP + D-fructose-6-phosphate ⇌ AMP + 2 H+ + D-fructose-1,6-bisphosphate | cytosol | 2.7.1.146 | 47715_._175_._peg_._2467 | -
CTP:D-fructose-6-phosphate 1-phosphotransferase | CTP + D-fructose-6-phosphate ⇌ H+ + CDP + D-fructose-1,6-bisphosphate | cytosol | 2.7.1.11 | 47715_._175_._peg_._1139 | -
D-mannose-6-phosphate aldose-ketose-isomerase | D-mannose-6-phosphate ⇌ D-fructose-6-phosphate | cytosol | 5.3.1.8 | 47715_._175_._peg_._3062 | -
D-glucose-6-phosphate aldose-ketose-isomerase | D-glucose-6-phosphate ⇌ D-fructose-6-phosphate | cytosol | 5.3.1.9 | 47715_._175_._peg_._1505 or 47715_._175_._peg_._1506 or 47715_._175_._peg_._3222 | -
12-methyl-tridecanoyl-ACP:malonyl-[acyl-carrier-protein] C-acyltransferase (decarboxylating) | Malonyl-acyl-carrierprotein- + 12-methyl-tridecanoyl-ACP → CO2 + ACP + 14-methyl-3-oxo-pentadecanoyl-ACP | cytosol | 2.3.1.0 | 47715_._175_._peg_._1552 and 47715_._175_._peg_._2252 | -
isohexadecanoyl-Diacylglycerol kinase | ATP + 1,2-Diisohexadecanoyl-sn-glycerol ⇌ ADP + 1,2-diisohexadecanoyl-sn-glycerol 3-phosphate | cytosol | 2.7.1.107 | 47715_._175_._peg_._680 | -
isohexadecanoyl-phosphatidate cytidylyltransferase | CTP + 1,2-diisohexadecanoyl-sn-glycerol 3-phosphate ⇌ PPi + H+ + CDP-1,2-diisohexadecanoylglycerol | cytosol | 2.7.7.41 | 47715_._175_._peg_._1122 or 47715_._175_._peg_._744 | -
palmitoyl-lipoteichoic acid synthesis (n=24), unlinked, D-alanine substituted | 24 ATP + 24 D-Alanine + Palmitoyllipoteichoic acid (n=24), linked, unsubstituted → 24 PPi + 24 AMP + 48 H+ + Palmitoyllipoteichoic acid (n=24), linked, D-alanine substituted | cytosol | - | 47715_._175_._peg_._836 | -
isohexadecanoyl-lipoteichoic acid synthesis (n=24), unlinked, D-alanine substituted | 24 ATP + 24 D-Alanine + Isohexadecanoyllipoteichoic acid (n=24), linked, unsubstituted → 24 PPi + 24 AMP + 48 H+ + Isohexadecanoyllipoteichoic acid (n=24), linked, D-alanine substituted | cytosol | - | 47715_._175_._peg_._836 | -
Sepiapterin aminohydrolase | H2O + H+ + Sepiapterin ⇌ NH3 + Xanthopterin-B2 | cytosol | 3.5.4.24 | 47715_._175_._peg_._1048 | -
fatty-acid--CoA ligase (hexadecenoate), peroxisomal | ATP + CoA + hexadecenoate → PPi + AMP + Hexadecenoyl-CoA | cytosol | - | 47715_._175_._peg_._2234 | -
Maltodextrin glucosidase (dextrin) | 5 H2O + Dextrin → 6 D-Glucose | cytosol | - | 47715_._175_._peg_._308 or 47715_._175_._peg_._309 or 47715_._175_._peg_._951 | -
anteisopentadecanoyl-lipoteichoic acid synthesis (n=24), linked, glucose substituted | 24 UDP-glucose + Anteisopentadecanoyllipoteichoic acid (n=24), linked, unsubstituted ⇌ 24 UDP + Anteisopentadecanoyllipoteichoic acid (n=24), linked, glucose substituted | cytosol | 2.4.1.52 | 47715_._175_._peg_._1178 or 47715_._175_._peg_._1179 or 47715_._175_._peg_._1665 or 47715_._175_._peg_._1666 or 47715_._175_._peg_._3073 or 47715_._175_._peg_._3074 | -
UDPglucosamine 4-epimerase | UDP-glucosamine ⇌ UDP-galactosamine | cytosol | 5.1.3.16 | 47715_._175_._peg_._2293 or 47715_._175_._peg_._2772 | -
Arbutin 6-phosphate glucohydrolase | H2O + Arbutin-6P ⇌ D-glucose-6-phosphate + Quinol | cytosol | 3.2.1.86 | 47715_._175_._peg_._1065 or 47715_._175_._peg_._1154 or 47715_._175_._peg_._1186 or 47715_._175_._peg_._1199 or 47715_._175_._peg_._21 or 47715_._175_._peg_._2665 or 47715_._175_._peg_._284 | -
6-phospho-beta-glucosidase | H2O + Salicin-6P → D-glucose-6-phosphate + Saligenin | cytosol | - | 47715_._175_._peg_._1065 or 47715_._175_._peg_._1154 or 47715_._175_._peg_._1186 or 47715_._175_._peg_._1199 or 47715_._175_._peg_._21 or 47715_._175_._peg_._2665 or 47715_._175_._peg_._284 | -
ATP:erythritol 4-phosphotransferase | ATP + Phycite ⇌ ADP + D-Erythritol 4-phosphate | cytosol | 2.7.1.27 | 47715_._175_._peg_._1398 or 47715_._175_._peg_._925 | -
3-Oxooctodecanoyl-ACP:malonyl-[acyl-carrier-protein] C-acyltransferase (decarboxylating) | hexadecanoyl-acp + Malonyl-acyl-carrierprotein- → CO2 + ACP + 3-Oxooctodecanoyl-ACP | cytosol | 2.3.1.0 | 47715_._175_._peg_._1552 and 47715_._175_._peg_._2252 | -
rxn04132 | H2O + 5-Hydroxyisourate → CO2 + H+ + (R)-Allantoin | cytosol | - | - | -
L-Lactate dehydrogenase (menaquinone) | L-Lactate + Menaquinone 8 → Pyruvate + Menaquinol 8 | cytosol | 1.1.2.3 | 47715_._175_._peg_._1696 or 47715_._175_._peg_._2161 or 47715_._175_._peg_._2891 or 47715_._175_._peg_._593 | -
ATP:viomycin O-phosphotransferase | ATP + Viomycin ⇌ ADP + H+ + O-Phosphoviomycin | cytosol | 2.7.1.103 | 47715_._175_._peg_._680 | -
anteisopentadecanoyl-Diacylglycerol kinase | ATP + 1,2-Dianteisopentadecanoyl-sn-glycerol ⇌ ADP + 1,2-dianteisopentadecanoyl-sn-glycerol 3-phosphate | cytosol | 2.7.1.107 | 47715_._175_._peg_._680 | -
anteisopentadecanoyl-phosphatidate cytidylyltransferase | CTP + 1,2-dianteisopentadecanoyl-sn-glycerol 3-phosphate ⇌ PPi + H+ + CDP-1,2-dianteisopentadecanoylglycerol | cytosol | 2.7.7.41 | 47715_._175_._peg_._1122 or 47715_._175_._peg_._744 | -
anteisopentadecanoyl-lipoteichoic acid synthesis (n=24), unlinked, D-alanine substituted | 24 ATP + 24 D-Alanine + Anteisopentadecanoyllipoteichoic acid (n=24), linked, unsubstituted → 24 PPi + 24 AMP + 47 H+ + Anteisopentadecanoyllipoteichoic acid (n=24), linked, D-alanine substituted | cytosol | - | 47715_._175_._peg_._836 | -
ATP:protein-L-histidine N(pi)-phosphotransferase | ATP + Protein histidine ⇌ ADP + H+ + Protein N-pros-phosphohistidine | cytosol | 2.7.13.1 | 47715_._175_._peg_._2645 or 47715_._175_._peg_._489 or 47715_._175_._peg_._637 | -
FACOAL140(ISO) | ATP + CoA + fa1 → PPi + AMP + fa1coa | cytosol | 6.2.1.3 | 47715_._175_._peg_._2234 | -
isotetradecanoyl-lipoteichoic acid synthesis (n=24), linked, glucose substituted | 24 UDP-glucose + Isotetradecanoyllipoteichoic acid (n=24), linked, unsubstituted ⇌ 24 UDP + Isotetradecanoyllipoteichoic acid (n=24), linked, glucose substituted | cytosol | 2.4.1.52 | 47715_._175_._peg_._1178 or 47715_._175_._peg_._1179 or 47715_._175_._peg_._1665 or 47715_._175_._peg_._1666 or 47715_._175_._peg_._3073 or 47715_._175_._peg_._3074 | -
rxn06750 | CMP-N-acetylneuraminate + GM2 ⇌ CMP + H+ + GD2 | cytosol | 2.4.99.8 | 47715_._175_._peg_._859 | -
PPTT | Isopentenyldiphosphate + pendp → PPi + H+ + all-trans-Hexaprenyl diphosphate | cytosol | 2.5.1.-, 2.5.1.33 | (47715_._175_._peg_._488 or 47715_._175_._peg_._908) or 47715_._175_._peg_._909 | -
trans-hexaprenyltranstransferase | Isopentenyldiphosphate + all-trans-Hexaprenyl diphosphate → PPi + H+ + all-trans-Heptaprenyl diphosphate | cytosol | 2.5.1.-, 2.5.1.30 | (47715_._175_._peg_._488 or 47715_._175_._peg_._908) and 47715_._175_._peg_._909 | -
rxn12008 | Isopentenyldiphosphate + all-trans-Heptaprenyl diphosphate → PPi + H+ + Farnesylfarnesylgeraniol | cytosol | 2.5.1.- | - | -
[Protein]-L-serine epimerase | Protein serine ⇌ [Protein]-D-serine | cytosol | 5.1.1.16 | 47715_._175_._peg_._838 | -
FACOAL170(ISO) | ATP + CoA + fa11 → PPi + AMP + fa11coa | cytosol | 6.2.1.3 | 47715_._175_._peg_._2234 | -
CMP-N-acetylneuraminate:alpha-N-acetylneuraminyl-2,3-beta-D-galactoside alpha-2,8-N-acetylneuraminyltransferase | CMP-N-acetylneuraminate + alpha-N-Acetylneuraminyl-2,3-beta-D-galactosyl-R ⇌ CMP + H+ + alpha-N-Acetylneuraminyl-2,8-alpha-N-acetylneuraminyl-2,3-beta-D- galactosyl-R | cytosol | 2.4.99.8 | 47715_._175_._peg_._859 | -
S-Methyl-3-phospho-1-thio-D-glycerate phosphohydrolase | H2O + S-Methyl-3-phospho-1-thio-D-glycerate ⇌ Phosphate + H+ + S-Methyl-1-thio-D-glycerate | cytosol | 3.1.3.14 | 47715_._175_._peg_._3155 | -
isohexadecanoyl-lipoteichoic acid synthesis (n=24), linked, glucose substituted | 24 UDP-glucose + Isohexadecanoyllipoteichoic acid (n=24), linked, unsubstituted ⇌ 24 UDP + Isohexadecanoyllipoteichoic acid (n=24), linked, glucose substituted | cytosol | 2.4.1.52 | 47715_._175_._peg_._1178 or 47715_._175_._peg_._1179 or 47715_._175_._peg_._1665 or 47715_._175_._peg_._1666 or 47715_._175_._peg_._3073 or 47715_._175_._peg_._3074 | -
Lysolecithin 2,3-acylmutase | 3-Lysolecithin ⇌ 2-Lysolecithin | cytosol | 5.4.1.1 | 47715_._175_._peg_._3024 or 47715_._175_._peg_._371 | -
FACOAL150(ISO) | ATP + CoA + fa3 → PPi + AMP + fa3coa | cytosol | 6.2.1.3 | 47715_._175_._peg_._2234 | -
Dihydrolipoamide:NAD+ oxidoreductase | NAD + Dihydrolipoamide ⇌ NADH + H+ + Lipoamide | cytosol | 1.8.1.4 | 47715_._175_._peg_._2253 | -
2-oxoglutarate:[dihydrolipoyllysine-residue succinyltransferase]-lipoyllysine 2-oxidoreductase (decarboxylating, acceptor-succinylating) | 2-Oxoglutarate + H+ + Lipoamide ⇌ CO2 + S-Succinyldihydrolipoamide | cytosol | 1.2.4.2 | 47715_._175_._peg_._124 | -
diacylglycerol kinase (n-C12:0) | ATP + 1,2-Diacyl-sn-glycerol didodecanoyl ⇌ ADP + 1,2-didodecanoyl-sn-glycerol 3-phosphate | cytosol | 2.7.1.107 | 47715_._175_._peg_._680 | -
CDP-diacylglycerol synthetase (n-C12:0) | CTP + 1,2-didodecanoyl-sn-glycerol 3-phosphate ⇌ PPi + H+ + CDP-1,2-didodecanoylglycerol | cytosol | 2.7.7.41 | 47715_._175_._peg_._1122 or 47715_._175_._peg_._744 | -
6-phospho-beta-D-glucosyl-(1->4)-D-glucose 6-phosphoglucohydrolase | H2O + cellobiose 6-phoshate → D-Glucose + D-glucose-6-phosphate | cytosol | 3.2.1.86 | (47715_._175_._peg_._1065 or 47715_._175_._peg_._1154 or 47715_._175_._peg_._1186 or 47715_._175_._peg_._1199 or 47715_._175_._peg_._21 or 47715_._175_._peg_._2665 or 47715_._175_._peg_._284) or (47715_._175_._peg_._1065 or 47715_._175_._peg_._1154 or 47715_._175_._peg_._1186 or 47715_._175_._peg_._1199 or 47715_._175_._peg_._21 or 47715_._175_._peg_._2665 or 47715_._175_._peg_._284) | -
Undecaprenyl-diphospho-N-acetylmuramoyl-(N-acetylglucosamine)- | ATP + NH3 + Undecaprenyl-diphospho-N-acetylmuramoyl--N-acetylglucosamine-L-ala-D-glu-meso-2-6-diaminopimeloyl-D-ala-D-ala → ADP + Phosphate + H+ + Undecaprenyl-diphospho-N-acetylmuramoyl-(N-acetylglucosamine)-L-alanyl-D-glutaminyl-meso-2,6-diaminopimeloyl-D-alanyl-D-alanine | cytosol | 6.3.1.2 | 47715_._175_._peg_._2018 | -
rxn03931 | H2O + DKDI → H+ + DKH | cytosol | 3.7.1.- | 47715_._175_._peg_._1374 or 47715_._175_._peg_._257 | -
ATP:5-dehydro-2-deoxy-D-gluconate 6-phosphotransferase | ATP + DKH ⇌ ADP + H+ + DKHP | cytosol | - | 47715_._175_._peg_._1372 and 47715_._175_._peg_._1373 | -
adenylate kinase (Inorganic triphosphate) | AMP + Triphosphate ⇌ ADP + PPi | cytosol | - | 47715_._175_._peg_._337 | -
rxn04133 | H2O + 5-Hydroxyisourate → CO2 + H+ + Allantoin | cytosol | - | - | -
Acetamide amidohydrolase | H2O + Acetamide → NH3 + Acetate | cytosol | 3.5.1.4 | 47715_._175_._peg_._1981 or 47715_._175_._peg_._320 | -
8-methyl-nonanoyl-ACP:malonyl-[acyl-carrier-protein] C-acyltransferase (decarboxylating) | Malonyl-acyl-carrierprotein- + 8-methyl-nonanoyl-ACP → CO2 + ACP + 10-methyl-3-oxo-undecanoyl-ACP | cytosol | 2.3.1.0 | 47715_._175_._peg_._1552 and 47715_._175_._peg_._2252 | -
hydrogen peroxide reductase (thioredoxin) | H2O2 + trdrd → 2 H2O + trdox | cytosol | 1.11.1.- | Thioredoxin or Thioredoxin | -
Cystathionine L-homocysteine-lyase (deaminating) | H2O + Cystathionine → NH3 + Pyruvate + Homocysteine | cytosol | 4.4.1.8 | 47715_._175_._peg_._1284 | -
isotetradecanoyl-Diacylglycerol kinase | ATP + 1,2-Diisotetradecanoyl-sn-glycerol ⇌ ADP + 1,2-diisotetradecanoyl-sn-glycerol 3-phosphate | cytosol | 2.7.1.107 | 47715_._175_._peg_._680 | -
isotetradecanoyl-phosphatidate cytidylyltransferase | CTP + 1,2-diisotetradecanoyl-sn-glycerol 3-phosphate ⇌ PPi + H+ + CDP-1,2-diisotetradecanoylglycerol | cytosol | 2.7.7.41 | 47715_._175_._peg_._1122 or 47715_._175_._peg_._744 | -
S-Alkyl-L-cysteine S-oxide alkyl-sulfenate-lyase | S-Alkyl-L-cysteine S-oxide ⇌ Dehydroalanine + Alkyl sulfenate | cytosol | 4.4.1.4 | 47715_._175_._peg_._1284 | -
fatty-acid--CoA ligase (octadecenoate) | ATP + CoA + octadecenoate → PPi + AMP + Octadecenoyl-CoA | cytosol | - | 47715_._175_._peg_._2234 | -
diacylglycerol kinase (n-C14:0) | ATP + 1,2-Diacyl-sn-glycerol ditetradecanoyl ⇌ ADP + 1,2-ditetradecanoyl-sn-glycerol 3-phosphate | cytosol | 2.7.1.107 | 47715_._175_._peg_._680 | -
CDP-diacylglycerol synthetase (n-C14:0) | CTP + 1,2-ditetradecanoyl-sn-glycerol 3-phosphate ⇌ PPi + H+ + CDP-1,2-ditetradecanoylglycerol | cytosol | 2.7.7.41 | 47715_._175_._peg_._1122 or 47715_._175_._peg_._744 | -
2-dehydropantoate formaldehyde-lyase (3-methyl-2-oxobutanoate-forming) | 2-Dehydropantoate ⇌ Formaldehyde + 3-Methyl-2-oxobutanoate | cytosol | 2.1.2.11, 4.1.2.12 | 47715_._175_._peg_._690 | -
formaldehyde:NAD+ oxidoreductase (mycothiol-formylating) | NAD + Formaldehyde + Mycothiol ⇌ NADH + H+ + S-Formylmycothiol | cytosol | 1.2.1.-, 1.2.1.66 | 47715_._175_._peg_._1844 | -
10-methyl-undecanoyl-ACP:malonyl-[acyl-carrier-protein] C-acyltransferase (decarboxylating) | Malonyl-acyl-carrierprotein- + 10-methyl-undecanoyl-ACP → CO2 + ACP + 12-methyl-3-oxo-tridecanoyl-ACP | cytosol | 2.3.1.0 | 47715_._175_._peg_._1552 and 47715_._175_._peg_._2252 | -
diacylglycerol kinase (n-C16:1) | ATP + 1,2-Diacyl-sn-glycerol dihexadec-9-enoyl ⇌ ADP + 1,2-dihexadec-9-enoyl-sn-glycerol 3-phosphate | cytosol | 2.7.1.107 | 47715_._175_._peg_._680 | -
CDP-diacylglycerol synthetase (n-C16:1) | CTP + 1,2-dihexadec-9-enoyl-sn-glycerol 3-phosphate ⇌ PPi + H+ + CDP-1,2-dihexadec-9-enoylglycerol | cytosol | 2.7.7.41 | 47715_._175_._peg_._1122 or 47715_._175_._peg_._744 | -
2-octaprenyl-6-methoxyphenol hydroxylase | O2 + 2-Octaprenyl-6-methoxyphenol → H2O + 2-Octaprenyl-6-methoxy-1,4-benzoquinone | cytosol | - | - | -
2-octaprenylphenol hydroxylase | O2 + 2 2-Octaprenylphenol → 2 2-Octaprenyl-6-hydroxyphenol | cytosol | - | - | -
anteisoheptadecanoyl-UDP-glucosyltransferase (monoglucosyl) | UDP-glucose + 1,2-Dianteisoheptadecanoyl-sn-glycerol → UDP + Monoglucosyl-1,2 dianteisoheptadecanoylglycerol | cytosol | - | - | -
anteisoheptadecanoyl-UDP-glucosyltransferase (diglucosyl) | UDP-glucose + Monoglucosyl-1,2 dianteisoheptadecanoylglycerol → UDP + Diglucosyl-1,2 dianteisoheptadecanoylglycerol | cytosol | - | - | -
anteisoheptadecanoyl-lipoteichoic acid synthesis (n=24), linked, unsubstituted | 24 CDPglycerol + Diglucosyl-1,2 dianteisoheptadecanoylglycerol → 24 CMP + 24 H+ + Anteisoheptadecanoyllipoteichoic acid (n=24), linked, unsubstituted | cytosol | 2.7.8.12 | - | -
anteisoheptadecanoyl-lipoteichoic acid synthesis (n=24), linked, glucose substituted | 24 UDP-glucose + Anteisoheptadecanoyllipoteichoic acid (n=24), linked, unsubstituted ⇌ 24 UDP + Anteisoheptadecanoyllipoteichoic acid (n=24), linked, glucose substituted | cytosol | 2.4.1.52 | 47715_._175_._peg_._1178 or 47715_._175_._peg_._1179 or 47715_._175_._peg_._1665 or 47715_._175_._peg_._1666 or 47715_._175_._peg_._3073 or 47715_._175_._peg_._3074 | -
anteisoheptadecanoyl-lipoteichoic acid synthesis (n=24), unlinked, D-alanine substituted | 24 ATP + 24 D-Alanine + Anteisoheptadecanoyllipoteichoic acid (n=24), linked, unsubstituted → 24 PPi + 24 AMP + 48 H+ + Anteisoheptadecanoyllipoteichoic acid (n=24), linked, D-alanine substituted | cytosol | - | 47715_._175_._peg_._836 | -
anteisoheptadecanoyl-lipoteichoic acid synthesis (n=24), linked, N-acetylglucosamine substituted | 24 UDP-N-acetylglucosamine + Anteisoheptadecanoyllipoteichoic acid (n=24), linked, unsubstituted → 24 UDP + Anteisoheptadecanoyllipoteichoic acid (n=24), linked, N-acetyl-D-glucosamine | cytosol | 2.7.8.- | - | -
isoheptadecanoyl-UDP-glucosyltransferase (monoglucosyl) | UDP-glucose + 1,2-Diisoheptadecanoyl-sn-glycerol → UDP + Monoglucosyl-1,2 diisoheptadecanoylglycerol | cytosol | - | - | -
isoheptadecanoyl-UDP-glucosyltransferase (diglucosyl) | UDP-glucose + Monoglucosyl-1,2 diisoheptadecanoylglycerol → UDP + Diglucosyl-1,2 diisoheptadecanoylglycerol | cytosol | - | - | -
isoheptadecanoyl-lipoteichoic acid synthesis (n=24), linked, unsubstituted | 24 CDPglycerol + Diglucosyl-1,2 diisoheptadecanoylglycerol → 24 CMP + 24 H+ + Isoheptadecanoyllipoteichoic acid (n=24), linked, unsubstituted | cytosol | 2.7.8.12 | - | -
isoheptadecanoyl-lipoteichoic acid synthesis (n=24), linked, glucose substituted | 24 UDP-glucose + Isoheptadecanoyllipoteichoic acid (n=24), linked, unsubstituted ⇌ 24 UDP + Isoheptadecanoyllipoteichoic acid (n=24), linked, glucose substituted | cytosol | 2.4.1.52 | 47715_._175_._peg_._1178 or 47715_._175_._peg_._1179 or 47715_._175_._peg_._1665 or 47715_._175_._peg_._1666 or 47715_._175_._peg_._3073 or 47715_._175_._peg_._3074 | -
isoheptadecanoyl-lipoteichoic acid synthesis (n=24), unlinked, D-alanine substituted | 24 ATP + 24 D-Alanine + Isoheptadecanoyllipoteichoic acid (n=24), linked, unsubstituted → 24 PPi + 24 AMP + 48 H+ + Isoheptadecanoyllipoteichoic acid (n=24), linked, D-alanine substituted | cytosol | - | 47715_._175_._peg_._836 | -
isoheptadecanoyl-lipoteichoic acid synthesis (n=24), linked, N-acetylglucosamine substituted | 24 UDP-N-acetylglucosamine + Isoheptadecanoyllipoteichoic acid (n=24), linked, unsubstituted → 24 UDP + Isoheptadecanoyllipoteichoic acid (n=24), linked, N-acetyl-D-glucosamine | cytosol | 2.7.8.- | - | -
Lysophospholipase L2 (2-acylglycerophosphoglycerol, n-C18:0) | H+ + ocdca + Glycerophosphoglycerol → H2O + 2-Acyl-sn-glycero-3-phosphoglycerol octadecanoyl | cytosol | 3.1.1.5 | - | -
Phospholipase A1 (phosphatidylglycerol, n-C18:0) (periplasm) | H+ + ocdca + 2-Acyl-sn-glycero-3-phosphoglycerol octadecanoyl → H2O + Phosphatidylglycerol dioctadecanoyl | cytosol | 3.1.1.32 | - | -
stearoyl-cardiolipin synthase | 2 Phosphatidylglycerol dioctadecanoyl → Glycerol + Stearoylcardiolipin (B. subtilis) | cytosol | - | - | -
Lysophospholipase L2 (2-acylglycerophosphoethanolamine, n-C18:0) | H+ + Glycerophosphoethanolamine + ocdca → H2O + 2-Acyl-sn-glycero-3-phosphoethanolamine (n-C18:0) | cytosol | 3.1.1.5 | - | -
Phospholipase A1 (phosphatidylethanolamine, n-C18:0) (periplasm) | H+ + ocdca + 2-Acyl-sn-glycero-3-phosphoethanolamine (n-C18:0) → H2O + phosphatidylethanolamine dioctadecanoyl | cytosol | 3.1.1.32 | - | -
CDP-glycerol:poly(glycerophosphate) glycerophosphotransferase | 45 CDPglycerol + N-Acetyl-beta-D-mannosaminyl-1,4-N-acetyl-D- glucosaminyldiphosphoundecaprenol → 45 CMP + 45 H+ + Prenol-45n teichoic acid | cytosol | 2.7.8.12 | - | -
Poly(glycerol-phosphate) alpha-glucosyltransferase | 45 UDP-glucose + Prenol-45n teichoic acid ⇌ 45 UDP + Prenol-45n teichoic acid-glucose substituted | cytosol | 2.4.1.52 | 47715_._175_._peg_._1178 or 47715_._175_._peg_._1179 or 47715_._175_._peg_._1665 or 47715_._175_._peg_._1666 or 47715_._175_._peg_._3073 or 47715_._175_._peg_._3074 | -
D-alanine-poly(phosphoribitol) ligase | 45 ATP + 45 D-Alanine + Prenol-45n teichoic acid → 45 PPi + 45 AMP + 90 H+ + Prenol-45n teichoic acid-alanine substituted | cytosol | 6.1.1.13 | 47715_._175_._peg_._2001 and 47715_._175_._peg_._2002 and 47715_._175_._peg_._836 | -
Adenosine 3',5'-bisphosphate 3'-phosphohydrolase | H2O + Adenosine 3-5-bisphosphate → Phosphate + AMP | cytosol | 3.1.3.7 | - | -
TECA4S | H2O + 30 UDP-glucose + 30 UDP-N-acetyl-D-galactosamine → 30 UDP + 30 H+ + 30 UMP + tcam | cytosol | - | - | -
stearoyl-UDP-glucosyltransferase (monoglucosyl) | UDP-glucose + 1,2-Diacyl-sn-glycerol dioctadecanoyl → UDP + Monoglucosyl-1,2 distearoylglycerol | cytosol | - | - | -
stearoyl-UDP-glucosyltransferase (diglucosyl) | UDP-glucose + Monoglucosyl-1,2 distearoylglycerol → UDP + Diglucosyl-1,2 distearoylglycerol | cytosol | - | - | -
stearoyl-lipoteichoic acid synthesis (n=24), linked, unsubstituted | 24 CDPglycerol + Diglucosyl-1,2 distearoylglycerol → 24 CMP + 24 H+ + Stearoyllipoteichoic acid (n=24), linked, unsubstituted | cytosol | 2.7.8.12 | - | -
stearoyl-lipoteichoic acid synthesis (n=24), linked, glucose substituted | 24 UDP-glucose + Stearoyllipoteichoic acid (n=24), linked, unsubstituted ⇌ 24 UDP + Stearoyllipoteichoic acid (n=24), linked, glucose substituted | cytosol | 2.4.1.52 | 47715_._175_._peg_._1178 or 47715_._175_._peg_._1179 or 47715_._175_._peg_._1665 or 47715_._175_._peg_._1666 or 47715_._175_._peg_._3073 or 47715_._175_._peg_._3074 | -
stearoyl-lipoteichoic acid synthesis (n=24), unlinked, D-alanine substituted | 24 ATP + 24 D-Alanine + Stearoyllipoteichoic acid (n=24), linked, unsubstituted → 24 PPi + 24 AMP + 48 H+ + Stearoyllipoteichoic acid (n=24), linked, D-alanine substituted | cytosol | - | 47715_._175_._peg_._836 | -
stearoyl-lipoteichoic acid synthesis (n=24), linked, N-acetylglucosamine substituted | 24 UDP-N-acetylglucosamine + Stearoyllipoteichoic acid (n=24), linked, unsubstituted → 24 UDP + Stearoyllipoteichoic acid (n=24), linked, N-acetyl-D-glucosamine | cytosol | 2.7.8.- | - | -
Methyltransferase | S-Adenosyl-L-methionine + Tetrahydropteroyltri-L-glutamate → S-Adenosyl-homocysteine + H+ + 5-Methyltetrahydropteroyltri-L-glutamate | cytosol | 2.1.1.- | 47715_._175_._peg_._2541 | -
S-adenosylmethione:2-demthylmenaquinone methyltransferase (menaquinone 7) | S-Adenosyl-homocysteine + H+ + Menaquinone 7 → S-Adenosyl-L-methionine + 2dmmq7 | cytosol | - | - | -
1,4-dihydroxy-2-naphthoate octaprenyltransferase | NADH + CO2 + PPi + H+ + 2dmmq7 → NAD + 1-4-Dihydroxy-2-naphthoate + all-trans-Heptaprenyl diphosphate | cytosol | - | - | -
biotin-carboxyl-carrier-protein:carbon-dioxide ligase (ADP-forming) | ATP + H2CO3 + Holo-[carboxylase] ⇌ ADP + Phosphate + H+ + Carboxybiotin-carboxyl-carrier protein | cytosol | 6.3.4.14 | (47715_._175_._peg_._1215 or 47715_._175_._peg_._437) and 47715_._175_._peg_._1553 | -
Acetyl-CoA:carbon-dioxide ligase (ADP-forming) | Acetyl-CoA + Carboxybiotin-carboxyl-carrier protein → Malonyl-CoA + Holo-[carboxylase] | cytosol | 6.4.1.2 | (47715_._175_._peg_._1216 or 47715_._175_._peg_._1947) and 47715_._175_._peg_._1946 | -
glycogen synthase (ADPGlc) | ADPglucose + glycogen(n-1) ⇌ ADP + Glycogen | cytosol | 2.4.1.21 | 47715_._175_._peg_._3129 | -
1,4-alpha-glucan-branching enzyme | Phosphate + Glycogen ⇌ Glucose-1-phosphate + glycogen(n-1) | cytosol | - | 47715_._175_._peg_._3128 | -